A KEGG organism pathway
Organism: Listeria monocytogenes La111 (serotype 1/2a) (Prokaryotes > Bacteria > Bacilli > Listeria)
Projected from a reference pathway through KEGG orthologs, so not all of it need apply to this organism.

[Reactions]
Catechol => 2-Hydroxymuconate semialdehyde. Catechol + Oxygen <=> 2-Hydroxymuconate semialdehyde (R00816, EC 1.13.11.2). Catalysed by catechol 2,3-dioxygenase: BN418_0748.
2-Hydroxymuconate <=> gamma-Oxalocrotonate (R03966, EC 5.3.2.6). Catalysed by 4-oxalocrotonate tautomerase: BN418_3032.
Acetaldehyde => Acetyl-CoA. Acetaldehyde + CoA + NAD+ <=> Acetyl-CoA + NADH + H+ (R00228, EC 1.2.1.10). Catalysed by acetaldehyde dehydrogenase / alcohol dehydrogenase: BN418_1925.
4-Methylcatechol => 2-Hydroxy-5-methyl-cis,cis-muconic semialdehyde. 4-Methylcatechol + Oxygen <=> 2-Hydroxy-5-methyl-cis,cis-muconic semialdehyde (R05295, EC 1.13.11.2). Catalysed by catechol 2,3-dioxygenase: BN418_0748.
2-Hydroxy-5-methyl-cis,cis-muconate <=> 2-Oxo-5-methyl-cis-muconate (R05389, EC 5.3.2.6). Catalysed by 4-oxalocrotonate tautomerase: BN418_3032.
2,3-Dihydroxytoluene => 2-Hydroxy-6-keto-2,4-heptadienoate. 2,3-Dihydroxytoluene + Oxygen <=> 2-Hydroxy-6-keto-2,4-heptadienoate (R04089, EC 1.13.11.2). Catalysed by catechol 2,3-dioxygenase: BN418_0748.
3-Vinylcatechol => 2-Hydroxy-6-oxoocta-2,4,7-trienoate. 3-Vinylcatechol + Oxygen <=> 2-Hydroxy-6-oxoocta-2,4,7-trienoate (R05404, EC 1.13.11.2). Catalysed by catechol 2,3-dioxygenase: BN418_0748.
1-Hydroxymethylnaphthalene => 1-Naphthaldehyde. 1-Hydroxymethylnaphthalene + NAD+ <=> 1-Naphthaldehyde + NADH + H+ (R06917, EC 1.1.1.1). Catalysed by acetaldehyde dehydrogenase / alcohol dehydrogenase: BN418_1925.
(2-Naphthyl)methanol => 2-Naphthaldehyde. (2-Naphthyl)methanol + NAD+ <=> 2-Naphthaldehyde + NADH + H+ (R06927, EC 1.1.1.1). Catalysed by acetaldehyde dehydrogenase / alcohol dehydrogenase: BN418_1925.

This pathway is Degradation of aromatic compounds - Listeria monocytogenes La111 (serotype 1/2a).
KEGG pathway lmoe01220
Class: Pathway map
